AU3 (SystemsBioinformatics/pub-data): map00622
Organism: Lactiplantibacillus plantarum WCFS1
6 reactions and 6 genes.

reaction | equation | compartment | EC | gene rule | PMID
Benzyl alcohol dehydrogenase | Benzyl alcohol + NAD+ <-> H+ + NADH + Benzaldehyde | cytosol | 1.1.1.1, 1.1.1.21, 1.1.1.90 | lp_3545 | -
Benzaldehyde dehydrogenase | NAD+ + Benzaldehyde + H2O <-> NADH + Benzoate + 2 H+ | cytosol | 1.2.1.28, 1.2.1.29 | lp_3092 | -
2-oxopent-4-enoate hydratase | H2O + 2-Oxopent-4-enoate -> 4-Hydroxy-2-oxopentanoate | cytosol | 4.2.1.80 | lp_3666 | -
Butyryl-coA reductase (NADH) | Butanoyl-CoA + NADH + H+ <-> CoA + NAD+ + Butanal C4H8O | cytosol | 1.2.1.10, 1.2.1.57, 1.2.1.87 | lp_3662 | -
Methylmalonate-semialdehyde dehydrogenase (propanol) | CoA + Propanal + NAD+ <-> NADH + H+ + Propanoyl-CoA | cytosol | 1.2.1.87 | (lp_0329) or (lp_3092) | -
Acetaldehyde dehydrogenase (acetylating) | NAD+ + CoA + Acetaldehyde <-> Acetyl-CoA + H+ + NADH | cytosol | 1.2.1.10 | (lp_3662) or (lp_0329) or (lp_0329 and lp_3051) or (lp_3051 and lp_3662) | -